serotonin degradation in an organism or community that the file does not name
Subsystem of L_lactis_NZ9000 (DriesClose/Validation-PaRMMoSaHN), a genome-scale metabolic model of an organism or community that the file does not name. It holds 59 reactions and 8 genes.

reaction | equation | compartment | EC | gene rule | PMID
2,5-dioxopentanoate:NADP+ 5-oxidoreductase | H2O + NADP + 2,5-Dioxopentanoate <-> 2 H+ + 2-Oxoglutarate + NADPH | cytosol | 1.2.1.3, 1.1.1.70 | KDHFCO_12640 | -
Ethanol:NAD+ oxidoreductase | NAD + Ethanol <-> H+ + NADH + Acetaldehyde | cytosol | 1.1.1.1 | KDHFCO_04990 or KDHFCO_12640 | -
Acetaldehyde:NAD+ oxidoreductase | H2O + NAD + Acetaldehyde -> 2 H+ + NADH + Acetate | cytosol | 1.2.1.3, 1.1.1.70 | KDHFCO_12640 | -
3-aminopropanal:NAD+ oxidoreductase | 2 H+ + NADH + beta-Alanine <-> H2O + NAD + 3-Aminopropanal | cytosol | 1.2.1.3, 1.1.1.70 | KDHFCO_12640 | -
Glycerol:NAD+ oxidoreductase | NAD + Glycerol <-> H+ + NADH + D-Glyceraldehyde | cytosol | 1.1.1.1 | KDHFCO_01455 or KDHFCO_01865 or KDHFCO_04990 or KDHFCO_06540 or KDHFCO_10675 or KDHFCO_12640 | -
D-Glyceraldehyde:NAD+ oxidoreductase | H2O + NAD + D-Glyceraldehyde -> 2 H+ + NADH + Glycerate | cytosol | 1.2.1.3, 1.1.1.70 | KDHFCO_12640 | -
4-Aminobutyraldehyde:NAD+ oxidoreductase | H2O + NADP + 4-Aminobutanal -> 2 H+ + NADPH + GABA | cytosol | 1.2.1.3, 1.1.1.70 | KDHFCO_12640 | -
Retinol:NAD+ oxidoreductase | NAD + Retinol <-> H+ + NADH + Retinal | cytosol | 1.1.1.1 | KDHFCO_00495 or KDHFCO_04990 or KDHFCO_12640 | -
Tryptamine:oxygen oxidoreductase(deaminating)(flavin-containing) | H2O + O2 + Tryptamine -> NH3 + H2O2 + Indoleacetaldehyde | cytosol | 1.4.3.4, 1.4.3.9 | KDHFCO_01795 | -
Indole-3-acetaldehyde:NAD+ oxidoreductase | H2O + NAD + Indoleacetaldehyde <-> 2 H+ + NADH + Indoleacetate | cytosol | 1.2.1.3, 1.1.1.70 | KDHFCO_12640 | -
Propane-1,3-diol:NAD+ 1-oxidoreductase | H+ + NADH + Propanal <-> NAD + Optal | cytosol | 1.1.1.1 | KDHFCO_04990 or KDHFCO_12640 | -
Tyramine:oxygen oxidoreductase(deaminating)(flavin-containing) | H2O + O2 + Tyramine -> NH3 + H2O2 + 4-Hydroxyphenylacetaldehyde | cytosol | 1.4.3.4, 1.4.3.9 | KDHFCO_01795 | -
4-Hydroxyphenylethanol:NAD+ oxidoreductase | NAD + Tyrosol <-> H+ + NADH + 4-Hydroxyphenylacetaldehyde | cytosol | 1.1.1.1 | KDHFCO_04990 or KDHFCO_12640 | -
Aminoacetone:oxygen oxidoreductase(deaminating)(flavin-containing) | H2O + O2 + Aminoacetone -> NH3 + H2O2 + 2-Oxopropanal | cytosol | 1.4.3.4, 1.4.3.9 | KDHFCO_01795 | -
ALDEHYDE DEHYDROGENASE | H2O + NAD + 2-Oxopropanal -> 2 H+ + Pyruvate + NADH | cytosol | 1.2.1.3, 1.1.1.70 | KDHFCO_12640 | -
4-[(1R)-2-Amino-1-hydroxyethyl]-1,2-benzenediol:oxygen oxidoreductase(deaminating)(flavin-containing) | H2O + O2 + Arterenol -> NH3 + H2O2 + 3,4-Dihydroxymandelaldehyde | cytosol | 1.4.3.4, 1.4.3.9 | KDHFCO_01795 | -
3,4-Dihydroxyphenylethyleneglycol:NAD+ oxidoreductase | NAD + 3,4-Dihydroxyphenylethyleneglycol <-> H+ + NADH + 3,4-Dihydroxymandelaldehyde | cytosol | 1.1.1.1 | KDHFCO_04990 or KDHFCO_12640 | -
3,4-Dihydroxymandelaldehyde:NAD+ oxidoreductase | H2O + NAD + 3,4-Dihydroxymandelaldehyde <-> 2 H+ + NADH + Dihydroxymandelic acid | cytosol | 1.2.1.3, 1.1.1.70 | KDHFCO_12640 | -
4-aminobutanal:NAD+ 1-oxidoreductase | H2O + NAD + 4-Aminobutanal -> 2 H+ + NADH + GABA | cytosol | 1.2.1.3, 1.1.1.70 | KDHFCO_12640 | -
Phenylethylalcohol:NAD+ oxidoreductase | NAD + 2-phenylethanol <-> H+ + NADH + alpha-Tolualdehyde | cytosol | 1.1.1.1 | KDHFCO_04990 or KDHFCO_12640 | -
Phenethylamine:oxygen oxidoreductase (deaminating) | H2O + O2 + Phenethylamine -> NH3 + H2O2 + alpha-Tolualdehyde | cytosol | 1.4.3.4, 1.4.3.9 | KDHFCO_01795 | -
5-Hydroxytryptamine:oxygen oxidoreductase(deaminating)(flavin-containing) | H2O + O2 + Serotonin -> NH3 + H2O2 + 5-Hydroxyindoleacetaldehyde | cytosol | 1.4.3.4, 1.4.3.9 | KDHFCO_01795 | -
5-Hydroxyindoleacetaldehyde:NAD+ oxidoreductase | H2O + NAD + 5-Hydroxyindoleacetaldehyde <-> 2 H+ + NADH + 5-Hydroxyindoleacetate | cytosol | 1.2.1.3, 1.1.1.70 | KDHFCO_12640 | -
4-[(1R)-1-Hydroxy-2-(methylamino)ethyl]-1,2-benzenediol:oxygen oxidoreductase(deaminating)(flavin-containing) | H2O + O2 + L-Adrenaline -> H2O2 + Methanamine + 3,4-Dihydroxymandelaldehyde | cytosol | 1.4.3.4, 1.4.3.9 | KDHFCO_01795 | -
2-Propyn-1-al:NAD+ oxidoreductase | H2O + NAD + 2-Propyn-1-al <-> 2 H+ + NADH + Propynoate | cytosol | 1.2.1.3, 1.1.1.70 | KDHFCO_12640 | -
D-Glucuronolactone:NAD+ oxidoreductase | 2 H2O + NAD + Glucurone -> 3 H+ + NADH + D-Glucarate | cytosol | 1.2.1.3, 1.1.1.70 | KDHFCO_12640 | -
4-Trimethylammoniobutanal:NAD+ 1-oxidoreductase | H2O + NAD + 4-Trimethylammoniobutanal <-> 2 H+ + NADH + gamma-butyrobetaine | cytosol | 1.2.1.3, 1.1.1.70 | KDHFCO_12640 | -
(S)-Methylmalonate semialdehyde:NAD+ oxidoreductase | H2O + NAD + 3-Oxo-2-methylpropanoate <-> 2 H+ + NADH + Methylmalonate | cytosol | 1.2.1.3, 1.1.1.70 | KDHFCO_12640 | -
N-Acetylputrescine:oxygen oxidoreductase(deaminating)(flavin-containing) | H2O + O2 + N-Acetylputrescine -> NH3 + H2O2 + N4-Acetylaminobutanal | cytosol | 1.4.3.4, 1.4.3.9 | KDHFCO_01795 | -
N4-Acetylaminobutanal:NAD+ oxidoreductase | H2O + NAD + N4-Acetylaminobutanal <-> 2 H+ + NADH + 4-Acetamidobutanoate | cytosol | 1.2.1.3, 1.1.1.70 | KDHFCO_12640 | -
Imidazole acetaldehyde:NAD+ oxidoreductase | H2O + NAD + Imidazole acetaldehyde <-> 2 H+ + NADH + 4-Imidazoleacetate | cytosol | 1.2.1.3, 1.1.1.70 | KDHFCO_12640 | -
4-(2-Aminoethyl)-1,2-benzenediol:oxygen oxidoreductase(deaminating)(flavin-containing) | H2O + O2 + Dopamine -> NH3 + H2O2 + Protocatechuatealdehyde | cytosol | 1.4.3.4, 1.4.3.9 | KDHFCO_01795 | -
3,4-Dihydroxyphenylacetaldehyde:NAD+ oxidoreductase | H2O + NAD + Protocatechuatealdehyde <-> 2 H+ + NADH + Homoprotocatechuate | cytosol | 1.2.1.3, 1.1.1.70 | KDHFCO_12640 | -
N-Methylhistamine:oxygen oxidoreductase (deaminating) (copper-containing) | H2O + O2 + 3-Methylhistamine -> NH3 + H2O2 + Methylimidazoleacetaldehyde | cytosol | 1.4.3.4, 1.4.3.9 | KDHFCO_01795 | -
rxn03282 | NAD + 5beta-Cholestane-3alpha,7alpha,26-triol <-> H+ + NADH + 3alpha,7alpha-Dihydroxy-5beta-cholestan-26-al | cytosol | 1.1.1.1 | KDHFCO_04990 or KDHFCO_12640 | -
3alpha,7alpha-Dihydroxy-5beta-cholestan-26-al:NAD+ oxidoreductase | H2O + NAD + 3alpha,7alpha-Dihydroxy-5beta-cholestan-26-al <-> 2 H+ + NADH + 3alpha,7alpha-Dihydroxy-5beta-cholestanate | cytosol | 1.2.1.3, 1.1.1.70 | KDHFCO_12640 | -
3-Methoxytyramine:oxygen oxidoreductase (deaminating) (copper-containing) | H2O + O2 + 3-Methoxytyramine -> NH3 + H2O2 + 3-Methoxy-4-hydroxyphenylacetaldehyde | cytosol | 1.4.3.4, 1.4.3.9 | KDHFCO_01795 | -
L-Normetanephrine:oxygen oxidoreductase (deaminating) (copper-containing) | H2O + O2 + L-Normetanephrine -> NH3 + H2O2 + 3-Methoxy-4-hydroxyphenylglycolaldehyde | cytosol | 1.4.3.4, 1.4.3.9 | KDHFCO_01795 | -
3-Methoxy-4-hydroxyphenylglycolaldehyde:NAD+ oxidoreductase | H2O + NAD + 3-Methoxy-4-hydroxyphenylglycolaldehyde <-> 2 H+ + NADH + Vanillylmandelic acid | cytosol | 1.2.1.3, 1.1.1.70 | KDHFCO_12640 | -
L-Metanephrine:oxygen oxidoreductase (deaminating) (flavin-containing) | H2O + O2 + L-Metanephrine -> H2O2 + Methanamine + 3-Methoxy-4-hydroxyphenylglycolaldehyde | cytosol | 1.4.3.4, 1.4.3.9 | KDHFCO_01795 | -
3-Hydroxykynurenamine:oxygen oxidoreductase(deaminating)(flavin-containing) | O2 + 3-Hydroxykynurenamine -> NH3 + H2O2 + Quinoline-4,8-diol | cytosol | 1.4.3.4, 1.4.3.9 | KDHFCO_01795 | -
5-Hydroxykynurenamine:oxygen oxidoreductase(deaminating)(flavin-containing) | O2 + 5-Hydroxykynurenamine -> NH3 + H2O2 + Quinoline-4,6-diol | cytosol | 1.4.3.4, 1.4.3.9 | KDHFCO_01795 | -
Chloroacetaldehyde:NAD+ oxidoreductase | H2O + NAD + 2-Chloroethanal <-> 2 H+ + NADH + Chloroacetic acid | cytosol | 1.2.1.3, 1.1.1.70 | KDHFCO_12640 | -
3-Methylbutanol:NAD(P) oxidoreductase | NAD + Isoamyl alcohol <-> H+ + NADH + 3-Methylbutanal | cytosol | 1.1.1.1 | KDHFCO_04990 or KDHFCO_12640 | -
Aldehyde:NAD+ oxidoreductase | H2O + NAD + Perillaldehyde <-> 2 H+ + NADH + Perillic acid | cytosol | 1.2.1.3, 1.1.1.70 | KDHFCO_12640 | -
1-hydroxymethylnaphthalene:NAD+ oxidoreductase | NAD + 1-Naphthalenemethanol <-> H+ + NADH + 1-Naphthaldehyde | cytosol | 1.1.1.1 | KDHFCO_04990 or KDHFCO_12640 | -
(2-naphthyl)methanol:NAD+ oxidoreductase | NAD + (2-Naphthyl)methanol <-> H+ + NADH + 2-Naphthaldehyde | cytosol | 1.1.1.1 | KDHFCO_04990 or KDHFCO_12640 | -
Trichloroethanol:NAD+ oxidoreductase | H+ + NADH + Chloral hydrate -> H2O + NAD + Trichloroethanol | cytosol | 1.1.1.1 | KDHFCO_04990 or KDHFCO_12640 | -
1-octanal dehydrogenase (NAD+) | H2O + NAD + octanal <-> 2 H+ + NADH + octanoate | cytosol | 1.2.1.3, 1.1.1.70 | KDHFCO_12640 | -
fatty aldehyde dehydrogenase | H2O + NAD + 1-Octanal <-> 2 H+ + NADH + octanoate | cytosol | 1.2.1.3, 1.1.1.70 | KDHFCO_12640 | -
alcophosphamide:NAD+ oxidoreductase | H+ + NADH + Aldophosphamide <-> NAD + Alcophosphamide | cytosol | 1.1.1.1 | KDHFCO_04990 or KDHFCO_12640 | -
2-phenyl-1,3-propanediol monocarbamate:NAD+ oxidoreductase | NAD + 2-Phenyl-1,3-propanediol monocarbamate <-> H+ + NADH + 3-Carbamoyl-2-phenylpropionaldehyde | cytosol | 1.1.1.1 | KDHFCO_04990 or KDHFCO_12640 | -
4-hydroxy-5-phenyltetrahydro-1,3-oxazin-2-one:NAD+ oxidoreductase | NAD + 4-Hydroxy-5-phenyltetrahydro-1,3-oxazin-2-one <-> H+ + NADH + 5-Phenyl-1,3-oxazinane-2,4-dione | cytosol | 1.1.1.1 | KDHFCO_04990 or KDHFCO_12640 | -
didemethylcitalopram:oxygen oxidoreductase(deaminating)(flavin-containing) | H2O + O2 + Didemethylcitalopram -> NH3 + H2O2 + Citalopram aldehyde | cytosol | 1.4.3.4, 1.4.3.9 | KDHFCO_01795 | -
Citalopram:oxygen oxidoreductase(deaminating)(flavin-containing) | H2O + O2 + Citalopram -> H2O2 + Citalopram aldehyde + (CH3)2NH | cytosol | 1.4.3.4, 1.4.3.9 | KDHFCO_01795 | -
Demethylcitalopram:oxygen oxidoreductase(deaminating)(flavin-containing) | H2O + O2 + Demethylcitalopram -> H2O2 + Methanamine + Citalopram aldehyde | cytosol | 1.4.3.4, 1.4.3.9 | KDHFCO_01795 | -
trans-3-Chloro-2-propene-1-ol:NAD+ oxidoreductase | NAD + trans-3-Chloro-2-propene-1-ol <-> H+ + NADH + 3-Chloroallyl aldehyde | cytosol | 1.1.1.1 | KDHFCO_04990 or KDHFCO_12640 | -
cis-3-Chloro-2-propene-1-ol:NAD+ oxidoreductase | NAD + cis-3-Chloro-2-propene-1-ol <-> H+ + NADH + cis-3-Chloroallyl aldehyde | cytosol | 1.1.1.1 | KDHFCO_04990 or KDHFCO_12640 | -
3-Butyn-1-al:NAD+ oxidoreductase | H2O + NAD + 3-Butyn-1-al <-> 2 H+ + NADH + 3-Butynoate | cytosol | 1.2.1.3, 1.1.1.70 | KDHFCO_12640 | -

Genes: KDHFCO_12640, KDHFCO_04990, KDHFCO_01455, KDHFCO_01865, KDHFCO_06540, KDHFCO_10675, KDHFCO_00495, KDHFCO_01795